AGORA2 Staphylococcus aureus subsp aureus CIGC348: Pyrimidine catabolism
Organism: Staphylococcus aureus subsp aureus CIGC348
10 reactions and 4 genes.

reaction | equation | compartment | EC | gene rule | PMID
DCMP Deaminase | dCMP + H2O + H+ ⇌ dUMP + Ammonium | cytosol | 3.5.4.12 | DH48_RS16260 | -
5-Nucleotidase (dUMP) | dUMP + H2O → Deoxyuridine + phosphate | cytosol | 3.1.3.5, 3.1.3.89 | DH48_RS07190 | -
5-Nucleotidase (UMP) | H2O + UMP → phosphate + Uridine | cytosol | 3.1.3.5 | DH48_RS07190 | -
Pyrimidine-Nucleoside Phosphorylase (Uracil) | phosphate + Uridine ⇌ alpha-D-Ribose 1-phosphate + uracil | cytosol | 2.4.2.2, 2.4.2.3 | DH48_RS17840 | -
pyrimidine nucleoside phosphorylase cytosine | cytosine + alpha-D-Ribose 1-phosphate ⇌ Cytidine + phosphate | cytosol | 2.4.2.2 | DH48_RS17840 | -
Cytidine Deaminase | Cytidine + H2O + H+ → Ammonium + Uridine | cytosol | 3.5.4.5 | DH48_RS16160 | -
5-Nucleotidase (dCMP) | dCMP + H2O → Deoxycytidine + phosphate | cytosol | 3.1.3.5, 3.1.3.89 | DH48_RS07190 | -
Deoxycytidine Deaminase | Deoxycytidine + H2O + H+ → Deoxyuridine + Ammonium | cytosol | 3.5.4.5 | DH48_RS16160 | -
5-Nucleotidase (CMP) | CMP + H2O → Cytidine + phosphate | cytosol | 3.1.3.5, 3.1.3.91 | DH48_RS07190 | -
5-Nucleotidase (dTMP) | dTMP + H2O → phosphate + Thymidine | cytosol | 3.1.3.35, 3.1.3.5, 3.1.3.89 | DH48_RS07190 | -